One subsystem of Lactobacillus delbrueckii subsp. sunkii strain JCM 17838 (Tjmoutinho/Lactobacillus), a genome-scale metabolic model of Lactobacillus delbrueckii subsp. allosunkii: 7 reactions and 5 genes.
The model file names no subsystems; reactions are grouped by the subsystem or pathway that their identifiers have in BiGG, VMH, KEGG or MetaCyc, so a group may be only a fragment of its pathway.

reaction | equation | compartment | EC | gene rule | PMID
UDP-N-acetylmuramoyl-L-alanyl-D-glutamate:L-lysine gamma-ligase (ADP-forming) | ATP + L-Lysine + UDP-N-acetylmuramoyl-L-alanyl-D-glutamate ⇌ ADP + Phosphate + H+ + UDP-N-acetylmuramoyl-L-alanyl-D-glutamyl-L-lysine | cytosol | 6.3.2.7 | 1050107_._3_._peg_._1350 | -
Undecaprenyl-diphosphate phosphohydrolase | H2O + Bactoprenyl diphosphate → Phosphate + 2 H+ + Undecaprenylphosphate | cytosol | 3.6.1.27 | 1050107_._3_._peg_._602 | -
UDPMurAc(oyl-L-Ala-D-gamma-Glu-L-Lys-D-Ala-D-Ala):undecaprenyl-phosphate phospho-N-acetylmuramoyl-pentapeptide-transferase | Undecaprenylphosphate + UDPMurAc(oyl-L-Ala-D-gamma-Glu-L-Lys-D-Ala-D-Ala) ⇌ UMP + MurAc(oyl-L-Ala-D-gamma-Glu-L-Lys-D-Ala-D-Ala)-diphospho- undecaprenol | cytosol | 2.7.8.13 | 1050107_._3_._peg_._738 | -
UDP-N-acetylmuramoyl-L-alanyl-gamma-D-glutamyl-meso-2,6-diaminopimeloyl-D-alanyl-D-alanine:undecaprenyl-phosphate phospho-N-acetylmuramoyl-pentapeptide-transferase | Undecaprenylphosphate + UDP-N-acetylmuramoyl-L-alanyl-D-glutamyl-6-carboxy-L-lysyl-D-alanyl- D-alanine ⇌ UMP + Undecaprenyl-diphospho-N-acetylmuramoyl-L-alanyl-D-glutamyl-meso-2-6-diaminopimeloyl-D-alanyl-D-alanine | cytosol | 2.7.8.13 | 1050107_._3_._peg_._738 | -
UDP-N-acetyl-D-glucosamine:undecaprenyl-diphospho-N-acetylmuramoyl-L-alanyl-gamma-D-glutamyl-meso-2,6-diaminopimeloyl-D-alanyl-D-alanine 4-beta-N-acetylglucosaminlytransferase | UDP-N-acetylglucosamine + Undecaprenyl-diphospho-N-acetylmuramoyl-L-alanyl-D-glutamyl-meso-2-6-diaminopimeloyl-D-alanyl-D-alanine ⇌ UDP + Undecaprenyl-diphospho-N-acetylmuramoyl--N-acetylglucosamine-L-ala-D-glu-meso-2-6-diaminopimeloyl-D-ala-D-ala | cytosol | 2.4.1.227 | 1050107_._3_._peg_._740 | -
UDP-N-acetyl-D-glucosamine:N-acetyl-alpha-D-muramyl(oyl-L-Ala-gamma-D-Glu-L-Lys-D-Ala-D-Ala)-diphosphoundecaprenol 4-beta-N-acetylglucosaminlytransferase | UDP-N-acetylglucosamine + MurAc(oyl-L-Ala-D-gamma-Glu-L-Lys-D-Ala-D-Ala)-diphospho- undecaprenol ⇌ UDP + Undecaprenyl-diphospho-N-acetylmuramoyl-(N-acetylglucosamine)-L-alanyl-gamma-D-glutamyl-L-lysyl-D-alanyl-D-alanine | cytosol | 2.4.1.227 | 1050107_._3_._peg_._740 | -
Undecaprenyl-diphospho-N-acetylmuramoyl-(N-acetylglucosamine)-L-alanyl-gamma-D-glutamyl-L-lysyl-D-alanyl-D-alanine:ammonia ligase (ADP-forming) | ATP + NH3 + Undecaprenyl-diphospho-N-acetylmuramoyl-(N-acetylglucosamine)-L-alanyl-gamma-D-glutamyl-L-lysyl-D-alanyl-D-alanine → ADP + Phosphate + H+ + Undecaprenyl-diphospho-N-acetylmuramoyl-(N-acetylglucosamine)-L-alanyl-D-isoglutaminyl-L-lysyl-D-alanyl-D-alanine | cytosol | 6.3.5.- | 1050107_._3_._peg_._1344 | -

Genes: 1050107_._3_._peg_._740, 1050107_._3_._peg_._738, 1050107_._3_._peg_._1350, 1050107_._3_._peg_._1344, 1050107_._3_._peg_._602

Subsystem: Peptidoglycan biosynthesis